Cardiolipin Biosynthesis CL(8:0/10:0/i-15:0/18:2(9Z,11Z)) (SMP0306653)

Organism: Mus musculus
Category: Metabolite Pathway / Metabolic

Description
Cardiolipin (CL) is an important component of the inner mitochondrial membrane where it constitutes about 20% of the total lipid composition. It is essential for the optimal function of numerous enzymes that are involved in mitochondrial energy metabolism (Wikipedia). Cardiolipin biosynthesis occurs mainly in the mitochondria, but there also exists an alternative synthesis route for CDP-diacylglycerol that takes place in the endoplasmic reticulum. This second route may supplement this pathway. All membrane-localized enzymes are coloured dark green in the image. First, dihydroxyacetone phosphate (or glycerone phosphate) from glycolysis is used by the cytosolic enzyme glycerol-3-phosphate dehydrogenase [NAD(+)] to synthesize sn-glycerol 3-phosphate. Second, the mitochondrial outer membrane enzyme glycerol-3-phosphate acyltransferase esterifies an acyl-group to the sn-1 position of sn-glycerol 3-phosphate to form 1-acyl-sn-glycerol 3-phosphate (lysophosphatidic acid or LPA). Third, the enzyme 1-acyl-sn-glycerol-3-phosphate acyltransferase converts LPA into phosphatidic acid (PA or 1,2-diacyl-sn-glycerol 3-phosphate) by esterifying an acyl-group to the sn-2 position of the glycerol backbone. PA is then transferred to the inner mitochondrial membrane to continue cardiolipin synthesis. Fourth, magnesium-dependent phosphatidate cytidylyltransferase catalyzes the conversion of PA into CDP-diacylglycerol. Fifth, CDP-diacylglycerol--glycerol-3-phosphate 3-phosphatidyltransferase synthesizes phosphatidylglycerophosphate (PGP). Sixth, phosphatidylglycerophosphatase and protein-tyrosine phosphatase dephosphorylates PGP to form phosphatidylglycerol (PG). Last, cardiolipin synthase catalyzes the synthesis of cardiolipin by transferring a phosphatidyl group from a second CDP-diacylglycerol to PG. It requires a divalent metal cation cofactor.

References
PMID 3027100, PMID 3755721, PMID 3015943, PMID 1721057, PMID 16682971, PMID 16141072